Exchange and demand reactions in an organism or community that the file does not name
Subsystem of Cyanothece_SEED_model (itsamit/Synechococcus-PCC11901), a genome-scale metabolic model of an organism or community that the file does not name. It holds 49 reactions.

Boundary reactions, extracellular_0, leaves the system: Pb; Cd2+; L-Lactate; Hg2+; BIOT; O2; Gly-Phe; Maltohexaose; dATP; Gly-Tyr; TTP; Myristic acid; gly-asn-L; Aminoethanol; meso-2,6-Diaminopimelate; Folate; Adenosine 3-5-bisphosphate; Gly-Leu; Sodium molybdate; Succinate.

Boundary reactions, extracellular_0, both ways: Cbl; Na+; Cu2+; H+; Zn2+; Mg; Sulfate; fe3; Cl-; Mn2+; K+; Ca2+; Co2+; photon (380 to 750 nm, visible spectrum); photon (662 to 691 nm, red); Phosphate; Boric acid; Sucrose; Nitrate.

Boundary reactions, extracellular_0, enters the system: H2O; CO2.

Boundary reactions, extracellular_0, closed by default: NH3; Spermidine; D-Glucose; Xylose; Glycerol; D-Fructose; H2CO3.

Boundary reactions, cytosol_0, closed by default: glycogen(n-1).